AGORA2 Helicobacter pylori GAM260ASi: Valine, leucine, and isoleucine metabolism
Organism: Helicobacter pylori GAM260ASi
15 reactions and 8 genes.
Reactions are grouped by the subsystem they have in other AGORA2 strains.

reaction | equation | compartment | EC | gene rule | PMID
2AHBUTI: (S)-2-Aceto-2-hydroxybutanoate isomerase | (S)-2-Aceto-2-hydroxybutanoate ⇌ (R)-3-Hydroxy-3-methyl-2-oxopentanoate | cytoplasm | 1.1.1.86, 5.4.99.3 | HMPREF1416_RS05960 or WP_001207752.1 or HMPREF1416_RS05960 or WP_001207752.1 | -
23DHMPO: (R)-2,3-Dihydroxy-3-methylpentanoate:NADP+ oxidoreductase | (R)-2,3-Dihydroxy-3-methylpentanoate + NADP+ ⇌ (R)-3-Hydroxy-3-methyl-2-oxopentanoate + H+ + NADPH | cytoplasm | 1.1.1.86 | HMPREF1416_RS05960 or WP_001207752.1 or WP_001207752.1 or HMPREF1416_RS05960 | -
ACLS: acetolactate synthase | H+ + 2 Pyruvate → (S)-2-Acetolactate + CO2 | cytoplasm | 2.2.1.6 | WP_001232619.1 | -
ALACI: (S)-2-Acetolactate isomerase | (S)-2-Acetolactate ⇌ 2-Oxo-3-hydroxyisovalerate | cytoplasm | 5.4.99.3, 1.1.1.86 | 1159044.3.1367.peg | -
KARA3: ketol-acid reductoisomerase (2,3-dihydroxy-3-methylbutanoate) | (R)-2,3-Dihydroxy-3-methylbutanoate + NADP+ ⇌ 2-Oxo-3-hydroxyisovalerate + H+ + NADPH | cytoplasm | 1.1.1.86 | 1159044.3.1367.peg | -
KARA1: ketol-acid reductoisomerase (2,3-dihydroxy-3-methylbutanoate) | (R)-2,3-Dihydroxy-3-methylbutanoate + NADP+ ⇌ (S)-2-Acetolactate + H+ + NADPH | cytoplasm | 1.1.1.86 | 1159044.3.1367.peg | -
ACLS_a: pyruvatethiamin diphosphate acetaldehydetransferase | H+ + Pyruvate + Thiamine diphosphate → CO2 + Hydroxy ethyl Thiamin diphosphate | cytoplasm | 2.2.1.6 | WP_001232619.1 | -
ILETA: Isoleucine Transaminase | 2-Oxoglutarate + L-isoleucine ⇌ 3-methyl-2-oxopentanoate + L-glutamate | cytoplasm | 2.6.1.42 | 1159044.3.1169_18.peg | -
OIVD3: 2-oxoisovalerate dehydrogenase (acylating; 3-methyl-2-oxopentanoate) | 3-methyl-2-oxopentanoate + CoA + NAD+ → 2-methylbutanoyl-CoA(4-) + CO2 + NADH | cytoplasm | 1.2.1.25 | - | -
LEUTA: Leucine Transaminase | 2-Oxoglutarate + L-leucine ⇌ 4-methyl-2-oxopentanoate + L-glutamate | cytoplasm | 2.6.1.42, 2.6.1.6, 2.6.1.67 | 1159044.3.1169_18.peg | -
OIVD1r: 2-oxoisovalerate dehydrogenase (acylating; 4-methyl-2-oxopentaoate) | 4-methyl-2-oxopentanoate + CoA + NAD+ ⇌ CO2 + Isovaleryl-CoA + NADH | cytoplasm | 1.2.1.25 | - | -
VALTA: Valine Transaminase | 2-Oxoglutarate + L-valine ⇌ 3-methyl-2-oxobutanoate + L-glutamate | cytoplasm | 2.6.1.42, 2.6.1.6 | 1159044.3.1169_18.peg | -
KARA2: ketol-acid reductoisomerase (2-Acetolactate) | (S)-2-Aceto-2-hydroxybutanoate + H+ + NADPH ⇌ (R)-2,3-Dihydroxy-3-methylpentanoate + NADP+ | cytoplasm | 1.1.1.86 | 1159044.3.1367.peg | -
MACCOAT: 2-Methylacetyl-CoA thiolase | 2-methylacetoacetyl-CoA(4-) + CoA → Acetyl-CoA + Propanoyl-CoA | cytoplasm | 2.3.1.16 | HMPREF1416_RS03145 | -
OCOAT1r: 3-oxoacid CoA-transferase (Succinyl-CoA: acetoacetate) | Acetoacetate + Succinyl-CoA ⇌ Acetoacetyl-CoA + Succinate | cytoplasm | 2.8.3.5 | HMPREF1416_RS03155 or HMPREF1416_RS03150 | -

Genes: HMPREF1416_RS05960, WP_001207752.1, WP_001232619.1, 1159044.3.1367.peg, 1159044.3.1169_18.peg, HMPREF1416_RS03145, HMPREF1416_RS03155, HMPREF1416_RS03150